Gut microbiome atlas model msp_0164: Galactose metabolism
Organism: [Ruminococcus] sp. 2789STDY5608794 & sp. 2789STDY5834890 / Firmicutes bacterium CAG:56 (metagenomic species pangenome msp_0164)
25 reactions.
The model file names no subsystems; reactions are grouped by the subsystem or pathway that their identifiers have in BiGG, VMH, KEGG or MetaCyc, so a group may be only a fragment of its pathway.

1. UDPglucose 4-epimerase, EC 5.1.3.2
   UDP-glucose <-> UDP-galactose  (cytosol)

2. UDP-D-galactopyranose furanomutase, EC 5.4.99.9
   UDP-galactose <-> UDP-D-galacto-1,4-furanose  (cytosol)

3. UDPglucose:alpha-D-galactose-1-phosphate uridylyltransferase, EC 2.7.7.12
   UDP-glucose + D-Galactose 1-phosphate <-> UDP-galactose + Glucose-1-phosphate  (cytosol)

4. Galactosylglycerol galactohydrolase, EC 3.2.1.22
   H2O + Galactosylglycerol -> Glycerol + Galactose  (cytosol)

5. ATP:D-galactose 1-phosphotransferase, EC 2.7.1.6
   ATP + Galactose -> ADP + D-Galactose 1-phosphate  (cytosol)

6. D-Galactose:oxygen 6-oxidoreductase, EC 1.1.3.9
   H2O + O2 + Galactose -> H2O2 + H+ + D-Galactonate  (cytosol)

7. D-Galactonate hydro-lyase, EC 4.2.1.6
   D-Galactonate -> H2O + 2-Dehydro-3-deoxy-D-galactonate  (cytosol)

8. 1-alpha-D-Galactosyl-myo-inositol galactohydrolase, EC 3.2.1.22
   H2O + Galactinol -> Galactose + L-Inositol  (cytosol)

9. Epimelibiose galactohydrolase, EC 3.2.1.22
   H2O + Epimelibiose -> Galactose + D-Mannose  (cytosol)

10. Melibiitol galactohydrolase, EC 3.2.1.22
   H2O + Melibiitol -> Galactose + Sorbitol  (cytosol)

11. D-Galactose 6-phosphate ketol-isomerase, EC 5.3.1.26
   6-Phospho-D-galactose <-> D-Tagatose 6-phosphate  (cytosol)

12. ATP:D-tagatose-6-phosphate 1-phosphotransferase, EC 2.7.1.11, 2.7.1.144, 2.7.1.145, 2.7.1.56
   ATP + D-Tagatose 6-phosphate -> ADP + D-Tagatose 1,6-biphosphate  (cytosol)

13. D-Tagatose 1,6-bisphosphate triosephosphate lyase, EC 4.1.2.40
   D-Tagatose 1,6-biphosphate <-> Glycerone-phosphate + Glyceraldehyde3-phosphate  (cytosol)

14. ITP:D-Tagatose 6-phosphate 1-phosphotransferase, EC 2.7.1.11
   ITP + D-Tagatose 6-phosphate <-> IDP + D-Tagatose 1,6-biphosphate  (cytosol)

15. CTP:D-Tagatose 6-phosphate 1-phosphotransferase, EC 2.7.1.11
   CTP + D-Tagatose 6-phosphate -> CDP + D-Tagatose 1,6-biphosphate  (cytosol)

16. UTP:D-Tagatose 6-phosphate 1-phosphotransferase, EC 2.7.1.11
   UTP + D-Tagatose 6-phosphate -> UDP + D-Tagatose 1,6-biphosphate  (cytosol)

17. a-galactosidase (stachyose), EC 3.2.1.22
   H2O + Stachyose -> Galactose + Melitose  (cytosol)

18. Raffinose galactohydrolase, EC 3.2.1.22
   H2O + Melitose -> Sucrose + Galactose  (cytosol)

19. alpha-D-Glucoside glucohydrolase, EC 3.2.1.20, 3.2.1.26, 3.2.1.48
   H2O + Sucrose -> D-Glucose + D-Fructose  (cytosol)

20. Raffinose fructohydrolase, EC 3.2.1.26
   H2O + Melitose -> D-Fructose + Melibiose  (cytosol)

21. alpha-D-Glucoside glucohydrolase, EC 3.2.1.20, 3.2.1.22
   H2O + Melibiose -> D-Glucose + Galactose  (cytosol)

22. Stachyose fructohydrolase, EC 3.2.1.26
   H2O + Stachyose -> D-Fructose + Manninotriose  (cytosol)

23. rxn03838, EC 3.2.1.22
   H2O + Manninotriose -> Galactose + Melibiose  (cytosol)

24. Protein-N(pai)-phosphohistidine:N-Acetyl-D-galactosamine, EC 2.7.1.69
   H+ + N-Acetyl-D-chondrosamine + Protein N-pros-phosphohistidine -> N-Acetyl-D-galactosamine 6-phosphate + Protein histidine  (cytosol)

25. Protein-N(pai)-phosphohistidine:D-Galactosamine, EC 2.7.1.69
   H+ + D-Chondrosamine + Protein N-pros-phosphohistidine -> D-Galactosamine 6-phosphate + Protein histidine  (cytosol)